Lactobacillus plantarum strain P26 (Tjmoutinho/Lactobacillus): Streptomycin biosynthesis
Organism: Lactiplantibacillus plantarum
7 reactions and 8 genes.
The model file names no subsystems; reactions are grouped by the subsystem or pathway that their identifiers have in BiGG, VMH, KEGG or MetaCyc, so a group may be only a fragment of its pathway.

- Glucose-1-phosphate + TTP ⇌ PPi + dTDPglucose in the cytosol. dTTP:alpha-D-glucose-1-phosphate thymidylyltransferase (EC 2.7.7.24), encoded by 1590_._330_._peg_._2948.
- dTDPglucose → H2O + dTDP-4-oxo-6-deoxy-D-glucose in the cytosol. dTDPglucose 4,6-hydro-lyase (EC 4.2.1.46), encoded by 1590_._330_._peg_._2950.
- dTDP-4-oxo-6-deoxy-D-glucose ⇌ dTDP-4-oxo-L-rhamnose in the cytosol. dTDP-4-dehydro-6-deoxy-D-glucose 3,5-epimerase (EC 5.1.3.13), encoded by 1590_._330_._peg_._2949.
- NADP + dTDP-rhamnose ⇌ NADPH + H+ + dTDP-4-oxo-L-rhamnose in the cytosol. dTDP-6-deoxy-L-mannose:NADP+ 4-oxidoreductase (EC 1.1.1.133), encoded by 1590_._330_._peg_._2951 or 1590_._330_._peg_._2951.
- H2O + Inositol 3-phosphate → Phosphate + L-Inositol in the cytosol. 1D-myo-Inositol 3-phosphate phosphohydrolase (EC 3.1.3.25), encoded by 1590_._330_._peg_._715.
- ATP + Streptomycin ⇌ ADP + Streptomycin 6-phosphate in the cytosol. ATP:streptomycin 6-phosphotransferase (EC 2.7.1.72), encoded by 1590_._330_._peg_._1438 or 1590_._330_._peg_._2783.
- ATP + D-Glucose ⇌ ADP + H+ + D-glucose-6-phosphate in the cytosol. ATP:D-glucose 6-phosphotransferase (EC 2.7.1.1, 2.7.1.2), encoded by 1590_._330_._peg_._188.

Genes: 1590_._330_._peg_._2949, 1590_._330_._peg_._2950, 1590_._330_._peg_._2948, 1590_._330_._peg_._715, 1590_._330_._peg_._1438, 1590_._330_._peg_._2783, 1590_._330_._peg_._188, 1590_._330_._peg_._2951